AGORA2 Enterococcus faecium UAA725: Purine synthesis
Organism: Enterococcus faecium UAA725
11 reactions and 12 genes.

1. adenylsuccinate lyase (ADSL1r), EC 4.3.2.2
   N6-(1,2-Dicarboxyethyl)-AMP ⇌ AMP + Fumarate  (cytosol)
   Genes: SKK_RS05250

2. adenylosuccinate lyase (ADSL2r), EC 4.3.2.2
   (S)-2-[5-Amino-1-(5-phospho-D-ribosyl)imidazole-4-carboxamido]succinate ⇌ 5-Amino-1-(5-Phospho-D-ribosyl)imidazole-4-carboxamide + Fumarate  (cytosol)
   Genes: SKK_RS05250

3. Phosphoribosylaminoimidazolecarboxamide Formyltransferase (AICART), EC 2.1.2.3
   10-Formyltetrahydrofolate + 5-Amino-1-(5-Phospho-D-ribosyl)imidazole-4-carboxamide ⇌ 5-Formamido-1-(5-phospho-D-ribosyl)imidazole-4-carboxamide + 5,6,7,8-Tetrahydrofolate  (cytosol)
   Genes: 1157463.3.2144_12.peg

4. IMP Cyclohydrolase (IMPC), EC 2.1.2.3, 3.5.4.10
   H2O + IMP ⇌ 5-Formamido-1-(5-phospho-D-ribosyl)imidazole-4-carboxamide  (cytosol)
   Genes: 1157463.3.2144_12.peg

5. Glutamine Phosphoribosyldiphosphate Amidotransferase (GLUPRT), EC 2.4.2.14
   L-glutamine + H2O + 5-Phospho-alpha-D-ribose 1-diphosphate → L-glutamate + Diphosphate + 5-Phospho-beta-D-ribosylamine  (cytosol)
   Genes: 1157463.3.2141.peg

6. phosphoribosylglycinamide synthetase (PRAGS), EC 6.3.4.13
   ATP + Glycine + 5-Phospho-beta-D-ribosylamine → ADP + N1-(5-Phospho-D-ribosyl)glycinamide + H+ + phosphate  (cytosol)
   Genes: 1157463.3.2145.peg

7. phosphoribosylglycinamide formyltransferase, irreversible (GARFTi), EC 2.1.2.2
   10-Formyltetrahydrofolate + N1-(5-Phospho-D-ribosyl)glycinamide → N2-Formyl-N1-(5-phospho-D-ribosyl)glycinamide + H+ + 5,6,7,8-Tetrahydrofolate  (cytosol)
   Genes: 1157463.3.2143_3.peg

8. Phosphoribosylformylglycinamidine Synthase (PRFGS), EC 6.3.5.3
   ATP + N2-Formyl-N1-(5-phospho-D-ribosyl)glycinamide + L-glutamine + H2O → ADP + 2-(Formamido)-N1-(5-phospho-D-ribosyl)acetamidine + L-glutamate + H+ + phosphate  (cytosol)
   Genes: 1157463.3.2138_7.peg or 1157463.3.2139_6.peg or 1157463.3.2140_5.peg

9. phosphoribosylaminoimidazole synthase (PRAIS), EC 6.3.3.1
   ATP + 2-(Formamido)-N1-(5-phospho-D-ribosyl)acetamidine → ADP + 5-amino-1-(5-phospho-D-ribosyl)imidazole + 2 H+ + phosphate  (cytosol)
   Genes: 1157463.3.2142_8.peg

10. Phosphoribosylaminoimidazole carboxylase (AIRC4), EC 4.1.1.21
   5-amino-1-(5-phospho-D-ribosyl)imidazole + ATP + Bicarbonate → 5-amino-1-(5-phospho-D-ribosyl)imidazole-4-carboxylate + ADP + H+ + phosphate  (cytosol)
   Genes: 1157463.3.2133_22.peg or 1157463.3.2134_9.peg

11. phosphoribosylaminoimidazolesuccinocarboxamide synthase (PRASCSi), EC 6.3.2.6
   5-amino-1-(5-phospho-D-ribosyl)imidazole-4-carboxylate + L-aspartate + ATP → (S)-2-[5-Amino-1-(5-phospho-D-ribosyl)imidazole-4-carboxamido]succinate + ADP + H+ + phosphate  (cytosol)
   Genes: 1157463.3.2137_10.peg